Purine catabolism in Staphylococcus aureus subsp aureus CIG1605
Subsystem of AGORA2 Staphylococcus aureus subsp aureus CIG1605, a genome-scale metabolic model of Staphylococcus aureus subsp aureus CIG1605, version 2.01. It holds 10 reactions and 9 genes.

reaction | equation | compartment | EC | gene rule | PMID
5aizc decarboxylase | 5-amino-1-(5-phospho-D-ribosyl)imidazole-4-carboxylate + H+ → 5-amino-1-(5-phospho-D-ribosyl)imidazole + CO2 | cytosol | 4.1.1.21 | (DH35_RS12060 and DH35_RS12065) or DH35_RS12065 or DH35_RS12060 | -
adenosine hydrolase | Adenosine + H2O → Adenine + D-ribose | cytosol | 3.2.2.8 | DH35_RS08235 | -
Purine-Nucleoside Phosphorylase (Deoxyadenosine) | 2-deoxyadenosine + phosphate ⇌ 2-Deoxy-D-ribose 1-phosphate + Adenine | cytosol | 2.4.2.1 | DH35_RS07755 or DH35_RS18215 | -
Purine-Nucleoside Phosphorylase (Deoxyguanosine) | Deoxyguanosine + phosphate ⇌ 2-Deoxy-D-ribose 1-phosphate + Guanine | cytosol | 2.4.2.1, 2.4.2.4 | DH35_RS18215 or DH35_RS07755 | -
Purine-Nucleoside Phosphorylase (Deoxyinosine) | Deoxyinosine + phosphate ⇌ 2-Deoxy-D-ribose 1-phosphate + Hypoxanthine | cytosol | 2.4.2.1, 2.4.2.4 | DH35_RS18215 or DH35_RS07755 | -
Purine-Nucleoside Phosphorylase (Inosine) | Inosine + phosphate ⇌ Hypoxanthine + alpha-D-Ribose 1-phosphate | cytosol | 2.4.2.1, 2.4.2.15 | DH35_RS07755 or DH35_RS18215 | -
Purine-Nucleoside Phosphorylase (Guanosine) | Guanosine + phosphate ⇌ Guanine + alpha-D-Ribose 1-phosphate | cytosol | 2.4.2.1, 2.4.2.15 | DH35_RS07755 or DH35_RS18215 | -
5-Nucleotidase (IMP) | H2O + IMP → Inosine + phosphate | cytosol | 3.1.3.5, 3.1.3.99 | DH35_RS07270 | -
xanthine phosphoribosyltransferase | 5-Phospho-alpha-D-ribose 1-diphosphate + Xanthine → Diphosphate + Xanthosine 5-phosphate | cytosol | 2.4.2.22, 2.4.2.8 | 931438.3.945.peg | -
Xanthine phosphoribosyltransferase, reversible | Diphosphate + Xanthosine 5-phosphate ⇌ 5-Phospho-alpha-D-ribose 1-diphosphate + Xanthine | cytosol | 2.4.2.22, 2.4.2.8 | DH35_RS09520 or DH35_RS09025 | -

Genes: DH35_RS12060, DH35_RS12065, DH35_RS08235, DH35_RS07270, DH35_RS07755, DH35_RS18215, 931438.3.945.peg, DH35_RS09520, DH35_RS09025